Porphyrin metabolism - Burkholderia pseudomallei TSV202
KEGG pathway but00860
Organism: Burkholderia pseudomallei TSV202 (Prokaryotes > Bacteria > Betaproteobacteria > Burkholderia)
Genes are placed on KEGG's reference pathway by orthology. The organism may not use every step.
Class: Metabolism > Metabolism of cofactors and vitamins

[Heme biosynthesis, plants and bacteria, glutamate => heme (module M00121, complete in this genome)]
1. L-Glutamate => L-Glutamyl-tRNA(Glu). tRNA(Glu) + L-Glutamate + ATP <=> L-Glutamyl-tRNA(Glu) + Diphosphate + AMP (R05578, EC 6.1.1.17). Catalysed by glutamyl-tRNA synthetase: gltX (X994_387).
2. L-Glutamyl-tRNA(Glu) => (S)-4-Amino-5-oxopentanoate. L-Glutamyl-tRNA(Glu) + NADPH + H+ <=> (S)-4-Amino-5-oxopentanoate + tRNA(Glu) + NADP+ (R04109, EC 1.2.1.70). Catalysed by glutamyl-tRNA reductase: hemA (X994_3068).
3. (S)-4-Amino-5-oxopentanoate => 5-Aminolevulinate. 5-Aminolevulinate <=> (S)-4-Amino-5-oxopentanoate (R02272, EC 5.4.3.8). Catalysed by glutamate-1-semialdehyde 2,1-aminomutase: hemL (X994_3537), X994_4885.
4. 5-Aminolevulinate => Porphobilinogen. 2 5-Aminolevulinate <=> Porphobilinogen + 2 H2O (R00036, EC 4.2.1.24). Catalysed by porphobilinogen synthase: X994_2950.
5. Porphobilinogen => Hydroxymethylbilane. 4 Porphobilinogen + H2O <=> Hydroxymethylbilane + 4 Ammonia (R00084, EC 2.5.1.61). Catalysed by hydroxymethylbilane synthase: hemC (X994_1720).
6. Hydroxymethylbilane => Uroporphyrinogen III. Hydroxymethylbilane <=> Uroporphyrinogen III + H2O (R03165, EC 4.2.1.75). Catalysed by uroporphyrinogen III methyltransferase / synthase: X994_1719.
7. Uroporphyrinogen III => Coproporphyrinogen III. Uroporphyrinogen III <=> Coproporphyrinogen III + 4 CO2 (R03197, EC 4.1.1.37). Catalysed by uroporphyrinogen decarboxylase: hemE (X994_2709).
8. Coproporphyrinogen III => Protoporphyrinogen IX. Coproporphyrinogen III + Oxygen <=> Protoporphyrinogen IX + 2 CO2 + 2 H2O (R03220, EC 1.3.3.3). Catalysed by coproporphyrinogen III oxidase: X994_1572. Alternatively: Coproporphyrinogen III + 2 S-Adenosyl-L-methionine <=> Protoporphyrinogen IX + 2 CO2 + 2 L-Methionine + 2 5'-Deoxyadenosine (R06895, EC 1.3.98.3). Catalysed by oxygen-independent coproporphyrinogen III oxidase: hemN (X994_3513), hemN (X994_71).
9. Protoporphyrinogen IX => Protoporphyrin. Protoporphyrinogen IX + 3 Oxygen <=> Protoporphyrin + 3 Hydrogen peroxide (R03222, EC 1.3.3.4). Catalysed by protoporphyrinogen/coproporphyrinogen III oxidase: X994_5851. Alternatively: Protoporphyrinogen IX + 3 Acceptor <=> Protoporphyrin + 3 Reduced acceptor (R12605, EC 1.3.99.-). Catalysed by protoporphyrinogen IX oxidase: X994_3218.
10. Protoporphyrin => Heme. Protoporphyrin + Fe2+ <=> Heme + 2 H+ (R00310, EC 4.98.1.1). Catalysed by protoporphyrin/coproporphyrin ferrochelatase: hemH (X994_3325).

[Cobalamin biosynthesis, cobyrinate a,c-diamide => cobalamin (module M00122, complete in this genome)]
1. Cob(II)yrinate a,c diamide => Adenosyl cobyrinate a,c diamide. 2 ATP + 2 Cob(II)yrinate a,c diamide + [Reduced NADPH---hemoprotein reductase] <=> 2 Triphosphate + 2 Adenosyl cobyrinate a,c diamide + [Oxidized NADPH---hemoprotein reductase] (R12184, EC 2.5.1.17). Catalysed by cob(I)alamin adenosyltransferase: X994_3315; cob(I)alamin adenosyltransferase: cobO (X994_942).
2. Adenosyl cobyrinate a,c diamide => Adenosyl cobyrinate hexaamide. Adenosyl cobyrinate a,c diamide + 4 L-Glutamine + 4 ATP + 4 H2O <=> Adenosyl cobyrinate hexaamide + 4 L-Glutamate + 4 Orthophosphate + 4 ADP (R05225, EC 6.3.5.10). Catalysed by adenosylcobyric acid synthase: cobQ (X994_1747).
3. Adenosyl cobyrinate hexaamide => Adenosyl cobinamide. ATP + Adenosyl cobyrinate hexaamide + (R)-1-Aminopropan-2-ol <=> ADP + Orthophosphate + Adenosyl cobinamide (R07302, EC 6.3.1.10). Catalysed by cobalamin biosynthesis protein CobC: X994_1750; adenosylcobinamide-phosphate synthase: X994_3663, cobD (X994_1749).
4. Adenosyl cobinamide => Adenosyl cobinamide phosphate. Adenosyl cobinamide + ATP <=> Adenosyl cobinamide phosphate + ADP (R05221, EC 2.7.1.156). Catalysed by adenosylcobinamide kinase / adenosylcobinamide-phosphate guanylyltransferase: X994_1748. Alternatively: Adenosyl cobinamide + GTP <=> Adenosyl cobinamide phosphate + GDP (R06558, EC 2.7.1.156). Catalysed by adenosylcobinamide kinase / adenosylcobinamide-phosphate guanylyltransferase: X994_1748.
Alternative to steps 3-4: Adenosyl cobyrinate hexaamide => Adenosyl cobinamide phosphate. Adenosyl cobyrinate hexaamide + D-1-Aminopropan-2-ol O-phosphate + ATP <=> Adenosyl cobinamide phosphate + ADP + Orthophosphate (R06529, EC 6.3.1.10). Catalysed by cobalamin biosynthesis protein CobC: X994_1750; adenosylcobinamide-phosphate synthase: X994_3663, cobD.
5. Adenosyl cobinamide phosphate => Adenosine-GDP-cobinamide. Adenosyl cobinamide phosphate + GTP <=> Adenosine-GDP-cobinamide + Diphosphate (R05222, EC 2.7.7.62). Catalysed by adenosylcobinamide kinase / adenosylcobinamide-phosphate guanylyltransferase: X994_1748.
6. New starting compound: Dimethylbenzimidazole => N1-(5-Phospho-alpha-D-ribosyl)-5,6-dimethylbenzimidazole. Nicotinate D-ribonucleotide + Dimethylbenzimidazole <=> Nicotinate + N1-(5-Phospho-alpha-D-ribosyl)-5,6-dimethylbenzimidazole + H+ (R04148, EC 2.4.2.21). Catalysed by nicotinate-nucleotide--dimethylbenzimidazole phosphoribosyltransferase: cobT (X994_1755).
7. N1-(5-Phospho-alpha-D-ribosyl)-5,6-dimethylbenzimidazole => alpha-Ribazole. N1-(5-Phospho-alpha-D-ribosyl)-5,6-dimethylbenzimidazole + H2O <=> alpha-Ribazole + Orthophosphate (R04594, EC 3.1.3.73). Catalysed by alpha-ribazole phosphatase: cobC (X994_1753).
8. Adenosine-GDP-cobinamide + alpha-Ribazole => Cobamide coenzyme. Cobamide coenzyme + GMP <=> Adenosine-GDP-cobinamide + alpha-Ribazole (R05223, EC 2.7.8.26). Catalysed by adenosylcobinamide-GDP ribazoletransferase: X994_1754.

[Cobalamin biosynthesis, anaerobic, uroporphyrinogen III => sirohydrochlorin => cobyrinate a,c-diamide (module M00924, partly present)]
1. Uroporphyrinogen III => Precorrin 2. 2 S-Adenosyl-L-methionine + Uroporphyrinogen III <=> 2 S-Adenosyl-L-homocysteine + Precorrin 2 (R03194, EC 2.1.1.107). Catalysed by uroporphyrin-III C-methyltransferase: cobA (X994_1773), cobA (X994_5889); uroporphyrinogen III methyltransferase / synthase: X994_1719.
2. Precorrin 2 => Sirohydrochlorin. Reaction R03947. No gene is listed for this step.
3. Sirohydrochlorin => Cobalt-sirohydrochlorin. Sirohydrochlorin + Cobalt ion <=> Cobalt-sirohydrochlorin + 2 H+ (R05807, EC 4.99.1.3). Catalysed by sirohydrochlorin cobaltochelatase: X994_1772.
4. Cobalt-sirohydrochlorin => Cobalt-factor III. Cobalt-sirohydrochlorin + S-Adenosyl-L-methionine <=> Cobalt-factor III + S-Adenosyl-L-homocysteine (R05808, EC 2.1.1.151). Catalysed by precorrin-2/cobalt-factor-2 C20-methyltransferase: cobI (X994_925).
5. Cobalt-factor III => Cobalt-precorrin 4. S-Adenosyl-L-methionine + Cobalt-factor III + Reduced acceptor <=> S-Adenosyl-L-homocysteine + Cobalt-precorrin 4 + Acceptor (R11580, EC 2.1.1.272). Catalysed by cobalt-precorrin 5A hydrolase / cobalt-factor III methyltransferase / precorrin-3B C17-methyltransferase: cobJ (X994_926).
6. Cobalt-precorrin 4 => Cobalt-precorrin 5A. Cobalt-precorrin 4 + S-Adenosyl-L-methionine <=> Cobalt-precorrin 5A + S-Adenosyl-L-homocysteine (R05810, EC 2.1.1.271). Catalysed by precorrin-4/cobalt-precorrin-4 C11-methyltransferase: cobM (X994_919).
7. Cobalt-precorrin 5A => Cobalt-precorrin 5B. Cobalt-precorrin 5A + H2O <=> Cobalt-precorrin 5B + Acetaldehyde (R07772, EC 3.7.1.12). Catalysed by cobalt-precorrin 5A hydrolase: X994_941; cobalt-precorrin 5A hydrolase / cobalt-factor III methyltransferase / precorrin-3B C17-methyltransferase: cobJ.
8. Cobalt-precorrin 5B => Cobalt-precorrin 6. Cobalt-precorrin 5B + S-Adenosyl-L-methionine <=> Cobalt-precorrin 6 + S-Adenosyl-L-homocysteine (R07773, EC 2.1.1.195). Catalysed by cobalt-precorrin-5B (C1)-methyltransferase: cbiD (X994_921).
9. Cobalt-precorrin 6 => Cobalt-dihydro-precorrin 6. Cobalt-precorrin 6 + NADH + H+ <=> Cobalt-dihydro-precorrin 6 + NAD+ (R05812, EC 1.3.1.106). Catalysed by precorrin-6A/cobalt-precorrin-6A reductase: X994_920.
10. Cobalt-dihydro-precorrin 6 => Cobalt-precorrin 7. Cobalt-dihydro-precorrin 6 + S-Adenosyl-L-methionine <=> Cobalt-precorrin 7 + S-Adenosyl-L-homocysteine + CO2 (R07774, EC 2.1.1.196). Catalysed by precorrin-6B C5,15-methyltransferase / cobalt-precorrin-6B C5,C15-methyltransferase: cbiT (X994_922).
11. Cobalt-precorrin 7 => Cobalt-precorrin 8. Cobalt-precorrin 7 + S-Adenosyl-L-methionine <=> Cobalt-precorrin 8 + S-Adenosyl-L-homocysteine (R07775, EC 2.1.1.289). Catalysed by precorrin-6B C5,15-methyltransferase / cobalt-precorrin-6B C5,C15-methyltransferase: cbiT.
12. Cobalt-precorrin 8 <=> Cobyrinate (R05814, EC 5.4.99.60). Catalysed by precorrin-8X/cobalt-precorrin-8 methylmutase: X994_924.
13. Cobyrinate => Cob(II)yrinate a,c diamide. Cobyrinate + 2 L-Glutamine + 2 ATP + 2 H2O <=> Cob(II)yrinate a,c diamide + 2 L-Glutamate + 2 ADP + 2 Orthophosphate (R05815, EC 6.3.5.11). Catalysed by cobyrinic acid a,c-diamide synthase: X994_943.

[Cobalamin biosynthesis, aerobic, uroporphyrinogen III => precorrin 2 => cobyrinate a,c-diamide (module M00925, partly present)]
1. Uroporphyrinogen III => Precorrin 2. Reaction R03194 (cobA, X994_1719), as in step 1 of module M00924.
2. Precorrin 2 => Precorrin 3A. S-Adenosyl-L-methionine + Precorrin 2 <=> S-Adenosyl-L-homocysteine + Precorrin 3A + H+ (R03948, EC 2.1.1.130). Catalysed by precorrin-2/cobalt-factor-2 C20-methyltransferase: cobI.
3. Precorrin 3A => Precorrin 3B. Precorrin 3A + Oxygen + NADH + H+ <=> Precorrin 3B + NAD+ + H2O (R05217, EC 1.14.13.83). Catalysed by precorrin-3B synthase: cobG (X994_923).
4. Precorrin 3B => Precorrin 4. S-Adenosyl-L-methionine + Precorrin 3B <=> S-Adenosyl-L-homocysteine + Precorrin 4 (R05180, EC 2.1.1.131). Catalysed by cobalt-precorrin 5A hydrolase / cobalt-factor III methyltransferase / precorrin-3B C17-methyltransferase: cobJ.
5. Precorrin 4 => Precorrin 5. S-Adenosyl-L-methionine + Precorrin 4 <=> S-Adenosyl-L-homocysteine + Precorrin 5 (R05181, EC 2.1.1.133). Catalysed by precorrin-4/cobalt-precorrin-4 C11-methyltransferase: cobM.
6. Precorrin 5 => Precorrin 6X. Reaction R05219. No gene is listed for this step.
7. Precorrin 6X => Precorrin 6Y. Precorrin 6Y + NADP+ <=> Precorrin 6X + NADPH + H+ (R05150, EC 1.3.1.54). Catalysed by precorrin-6A/cobalt-precorrin-6A reductase: X994_920.
8. Precorrin 6Y => Precorrin 8X. 2 S-Adenosyl-L-methionine + Precorrin 6Y <=> 2 S-Adenosyl-L-homocysteine + Precorrin 8X + CO2 (R05149, EC 2.1.1.132). Catalysed by precorrin-6B C5,15-methyltransferase / cobalt-precorrin-6B C5,C15-methyltransferase: cbiT.
9. Precorrin 8X <=> Hydrogenobyrinate (R05177, EC 5.4.99.61). Catalysed by precorrin-8X/cobalt-precorrin-8 methylmutase: X994_924.
10. Hydrogenobyrinate => Hydrogenobyrinate a,c diamide. Hydrogenobyrinate + 2 L-Glutamine + 2 ATP + 2 H2O <=> Hydrogenobyrinate a,c diamide + 2 Orthophosphate + 2 L-Glutamate + 2 ADP (R05224, EC 6.3.5.9). Catalysed by cobyrinic acid a,c-diamide synthase: X994_943.
11. Hydrogenobyrinate a,c diamide => Cob(II)yrinate a,c diamide. Hydrogenobyrinate a,c diamide + Cobalt ion + ATP + H2O <=> Cob(II)yrinate a,c diamide + Orthophosphate + ADP + H+ (R05227, EC 6.6.1.2). Catalysed by cobaltochelatase CobN: cobN (X994_938).

[Heme biosynthesis, bacteria, glutamyl-tRNA => coproporphyrin III => heme (module M00926, partly present)]
1. L-Glutamyl-tRNA(Glu) => (S)-4-Amino-5-oxopentanoate. Reaction R04109 (hemA), as in step 2 of module M00121.
2. (S)-4-Amino-5-oxopentanoate => 5-Aminolevulinate. Reaction R02272 (hemL, X994_4885), as in step 3 of module M00121.
3. 5-Aminolevulinate => Porphobilinogen. Reaction R00036 (X994_2950), as in step 4 of module M00121.
4. Porphobilinogen => Hydroxymethylbilane. Reaction R00084 (hemC), as in step 5 of module M00121.
5. Hydroxymethylbilane => Uroporphyrinogen III. Reaction R03165 (X994_1719), as in step 6 of module M00121.
6. Uroporphyrinogen III => Coproporphyrinogen III. Reaction R03197 (hemE), as in step 7 of module M00121.
7. Coproporphyrinogen III => Coproporphyrin III. Coproporphyrinogen III + 3 Oxygen <=> Coproporphyrin III + 3 Hydrogen peroxide (R04178, EC 1.3.3.15). Catalysed by protoporphyrinogen/coproporphyrinogen III oxidase: X994_5851.
8. Coproporphyrin III => Fe-coproporphyrin III. Fe-coproporphyrin III + 2 H+ <=> Coproporphyrin III + Fe2+ (R11329, EC 4.99.1.9). Catalysed by protoporphyrin/coproporphyrin ferrochelatase: hemH.
9. Fe-coproporphyrin III => Heme. Reaction R11522. No gene is listed for this step.

[Further reactions]
Cob(I)yrinate a,c diamide => Adenosyl cobyrinate a,c diamide. Cob(I)yrinate a,c diamide + ATP <=> Adenosyl cobyrinate a,c diamide + Triphosphate (R05220, EC 2.5.1.17). Catalysed by cob(I)alamin adenosyltransferase: X994_3315; cob(I)alamin adenosyltransferase: cobO.
Uroporphyrinogen I => Coproporphyrinogen I. Uroporphyrinogen I <=> Coproporphyrinogen I + 4 CO2 (R04972, EC 4.1.1.37). Catalysed by uroporphyrinogen decarboxylase: hemE.
Protoporphyrin => Magnesium protoporphyrin. ATP + Protoporphyrin + Magnesium cation + H2O <=> ADP + Orthophosphate + Magnesium protoporphyrin + 2 H+ (R03877, EC 6.6.1.1). Catalysed by magnesium chelatase subunit I: X994_937.
Fe2+ => Fe3+. Oxygen + 4 Fe2+ + 4 H+ <=> 4 Fe3+ + 2 H2O (R00078, EC 1.16.3.1). Catalysed by bacterioferritin: bfr (X994_4237).
Heme => Heme O. Heme + H2O + trans,trans-Farnesyl diphosphate <=> Heme O + Diphosphate (R07411, EC 2.5.1.141). Catalysed by heme o synthase: cyoE (X994_2235).
Heme O => Heme A. Heme O + H2O + 2 Acceptor <=> Heme A + 2 Reduced acceptor (R07412, EC 1.17.99.9). Catalysed by heme a synthase: X994_2236.
Heme => Biliverdin-IX-delta + Fe2+. Heme + 3 Reduced acceptor + 3 Oxygen <=> Biliverdin-IX-delta + CO + Fe2+ + 3 Acceptor + 3 H2O (R11816, EC 1.14.99.58). Catalysed by heme oxygenase (biliverdin-IX-beta and delta-forming): X994_2851.
Heme => Biliverdin-IX-beta + Fe2+. Heme + 3 Reduced acceptor + 3 Oxygen <=> Biliverdin-IX-beta + CO + Fe2+ + 3 Acceptor + 3 H2O (R11817, EC 1.14.99.58). Catalysed by heme oxygenase (biliverdin-IX-beta and delta-forming): X994_2851.
Cob(I)alamin => Cobamide coenzyme. ATP + Cob(I)alamin <=> Triphosphate + Cobamide coenzyme (R01492, EC 2.5.1.17). Catalysed by cob(I)alamin adenosyltransferase: X994_3315; cob(I)alamin adenosyltransferase: cobO.
Cobinamide => Adenosyl cobinamide. ATP + Cobinamide <=> Triphosphate + Adenosyl cobinamide (R07268, EC 2.5.1.17). Catalysed by cob(I)alamin adenosyltransferase: X994_3315; cob(I)alamin adenosyltransferase: cobO.

[Modules complete in this genome]
Heme biosynthesis, plants and bacteria, glutamate => heme (M00121)
Cobalamin biosynthesis, cobyrinate a,c-diamide => cobalamin (M00122)
